One subsystem of C_saccharolyticum (cdanielmachado/carveme_paper), a genome-scale metabolic model of an organism or community that the file does not name: 5 reactions and 4 genes.
The model file names no subsystems; reactions are grouped by the subsystem or pathway that their identifiers have in BiGG, VMH, KEGG or MetaCyc, so a group may be only a fragment of its pathway.

1. ATP synthase (four protons for one ATP) (periplasm), EC 3.6.3.14
   ADP [cytosol] + Phosphate [cytosol] + 4 H+ [periplasm] => ATP [cytosol] + 3 H+ [cytosol] + H2O [cytosol]

2. Calcium transport via ABC system, EC 3.6.3.8
   ATP [cytosol] + H2O [cytosol] + Calcium [extracellular space] => ADP [cytosol] + Calcium [cytosol] + H+ [cytosol] + Phosphate [cytosol]
   Genes: ADL05571_1

3. NAD transhydrogenase, EC 1.6.1.3
   NAD+ + NADPH => NADH + NADP+  (cytosol)
   Genes: ADL06739_1

4. Trimethylamine N-oxide reductase (demethylmenaquinol 8)
   2-Demethylmenaquinol 8 [cytosol] + H+ [extracellular space] + Trimethylamine N-oxide [extracellular space] => 2-Demethylmenaquinone 8 [cytosol] + H2O [extracellular space] + Trimethylamine [extracellular space]

5. Thioredoxin reductase (NADPH), EC 1.8.1.9
   H+ + NADPH + Oxidized thioredoxin => NADP+ + Reduced thioredoxin  (cytosol)
   Genes: ADL03240_1 or ADL04122_1

Subsystem: Oxidative Phosphorylation